One subsystem of AGORA 1.03 Paraprevotella xylaniphila YIT 11841, a genome-scale metabolic model of Paraprevotella xylaniphila YIT 11841: 11 reactions and 13 genes.

1. acetate kinase, EC 2.7.2.1, 2.7.2.15
   acetate + ATP ⇌ Acetyl phosphate + ADP  (cytosol)
   Genes: g.3278.peg.2402

2. phosphotransacetylase, EC 2.3.1.8
   Acetyl-CoA + hydrogenphosphate ⇌ Acetyl phosphate + Coenzyme A  (cytosol)
   Genes: g.3278.peg.2286

3. alcohol dehydrogenase (glycerol), EC 1.1.1.21, 1.1.1.72
   D-Glyceraldehyde + proton + Nicotinamide adenine dinucleotide - reduced ⇌ Glycerol + Nicotinamide adenine dinucleotide  (cytosol)
   Genes: g.3278.peg.1417

4. alcohol dehydrogenase (butanol), EC 1.1.1, 1.1.1.-
   butanol + Nicotinamide adenine dinucleotide ⇌ Butanal + proton + Nicotinamide adenine dinucleotide - reduced  (cytosol)
   Genes: (g.3278.peg.2434 or g.3278.peg.1783) and unknown gene

5. Hydroxyacylglutathione Hydrolase, EC 3.1.2.6
   Water + (R)-S-lactoylglutathionate(1-) → Reduced glutathione + proton + (R)-lactate  (cytosol)
   Genes: g.3278.peg.343

6. S lactate acetaldehyde lyase formate forming, irreversible
   (S)-lactate → acetaldehyde + Formate  (cytosol)
   Genes: g.3278.peg.1936

7. Malic Enzyme (NADP), EC 1.1.1.40
   (S)-malate(2-) + Nicotinamide adenine dinucleotide phosphate → carbon dioxide + Nicotinamide adenine dinucleotide phosphate - reduced + pyruvate  (cytosol)
   Genes: g.3278.peg.404

8. pyruvate formate lyase, EC 2.3.1.54
   Coenzyme A + pyruvate → Acetyl-CoA + Formate  (cytosol)
   Genes: g.3278.peg.2152 or g.3278.peg.2322

9. Acetyl-CoA:carbon-dioxide ligase (ADP-forming)
   Acetyl-CoA + Carboxybiotin-carboxyl-carrier protein → Holocarboxylase (biotin covalent bound to Lys residue of apoC) + Malonyl-CoA  (cytosol)
   Genes: g.3278.peg.1695 and g.3278.peg.1695

10. Pyruvate-flavodoxin oxidoreductase (EC 1.2.7.-)
   Acetyl-CoA + carbon dioxide + Reduced ferredoxin ⇌ Coenzyme A + Oxidized ferredoxin + proton + pyruvate  (cytosol)
   Genes: g.3278.peg.426

11. phosphoenolpyruvate carboxylase, reversible
   proton + Oxaloacetate + hydrogenphosphate ⇌ carbon dioxide + Water + Phosphoenolpyruvate  (cytosol)
   Genes: g.3278.peg.101

Genes: g.3278.peg.1695, g.3278.peg.2402, g.3278.peg.1417, g.3278.peg.2434, g.3278.peg.1783, g.3278.peg.343, g.3278.peg.1936, g.3278.peg.404, g.3278.peg.2152, g.3278.peg.2322, g.3278.peg.426, g.3278.peg.101, g.3278.peg.2286

Subsystem: Pyruvate metabolism